Corynebacterium_ureicelerivorans (opencobra/cobratoolbox): CoA synthesis
Organism: Corynebacterium ureicelerivorans
12 reactions and 8 genes.

reaction | equation | compartment | EC | gene rule | PMID
acyl-carrier protein synthase | CoA + apoprotein => H+ + acyl carrier protein + adenosine 3',5'-bismonophosphate(4-) | cytosol | 2.7.8.7 | unknown gene | -
ATP:pantothenate 4-phosphotransferase Pantothenate and CoA biosynthesis EC:2.7.1.33 | ATP + pantetheine <=> H+ + ADP + Pantetheine 4'-phosphate | cytosol | - | g.244935.CDS.71 | -
Phosphopantetheine adenylyltransferase (EC 2.7.7.3) | H+ + ATP + Pantetheine 4'-phosphate => Diphosphate + Dephospho-CoA | cytosol | - | g.244935.CDS.1011 | -
dephospho-CoA kinase | ATP + Dephospho-CoA => H+ + ADP + CoA | cytosol | 2.7.1.24 | g.244935.CDS.1286 | -
2 dehydropantoate formaldehyde lyase 3 methyl 2 oxobutanoate forming | 2-Dehydropantoate <=> 3-methyl-2-oxobutanoate + formaldehyde | cytosol | - | g.244935.CDS.649 | -
3-methyl-2-oxobutanoate hydroxymethyltransferase | H2O + 3-methyl-2-oxobutanoate + 5,10-Methylenetetrahydrofolate => 2-Dehydropantoate + 5,6,7,8-Tetrahydrofolate | cytosol | 2.1.2.11 | g.244935.CDS.649 | -
2 dehydropantoate 2 reductase | H+ + NADPH + 2-Dehydropantoate <=> NADP+ + (R)-Pantoate | cytosol | - | g.244935.CDS.1234 | -
pantothenate synthase | ATP + beta-alanine + (R)-Pantoate => H+ + AMP + Diphosphate + (R)-Pantothenate | cytosol | 6.3.2.1 | g.244935.CDS.1173 or g.244935.CDS.1094 | -
pantothenate kinase | ATP + (R)-Pantothenate => H+ + ADP + D-4'-Phosphopantothenate | cytosol | 2.7.1.33 | g.244935.CDS.71 or g.244935.CDS.71 | -
phosphopantothenate-cysteine ligase | ATP + L-cysteine + D-4'-Phosphopantothenate => H+ + AMP + Diphosphate + N-((R)-4-Phosphopantothenoyl)-L-cysteine | cytosol | 6.3.2, 6.3.2.5 | g.244935.CDS.1955 | -
phosphopantothenoylcysteine decarboxylase | H+ + N-((R)-4-Phosphopantothenoyl)-L-cysteine => CO2 + Pantetheine 4'-phosphate | cytosol | 4.1.1.36 | g.244935.CDS.1955 and g.244935.CDS.1955 | -
(R)-4-Phosphopantothenate:L-cysteine ligase EC:6.3.2.5 | L-cysteine + CTP + D-4'-Phosphopantothenate => H+ + Diphosphate + CMP + N-((R)-4-Phosphopantothenoyl)-L-cysteine | cytosol | - | g.244935.CDS.1955 | -

Genes: g.244935.CDS.649, g.244935.CDS.1286, g.244935.CDS.1234, g.244935.CDS.1173, g.244935.CDS.1094, g.244935.CDS.71, g.244935.CDS.1955, g.244935.CDS.1011